Isoleucine degradation in Pseudoalteromonas translucida TAC125
Subsystem of Pseudoalteromonas_haloplanktis_TAC125_SEED_model (yw595/SEED), a genome-scale metabolic model of Pseudoalteromonas translucida TAC125. It holds 9 reactions and 16 genes.

reaction | equation | compartment | EC | gene rule | PMID
rxn01575: L-Isoleucine:2-oxoglutarate aminotransferase | 2-Oxoglutarate + L-Isoleucine <-> L-Glutamate + 3MOP | cytosol | 2.6.1.42 | peg.2102 | -
rxn07434 | TPP + H+ + 3MOP -> CO2 + 2-Methyl-1-hydroxybutyl-TPP | cytosol | 1.2.4.4 | peg.1387 and peg.1388 | -
rxn07435 | Lipoamide + 2-Methyl-1-hydroxybutyl-TPP <-> TPP + S-(2-Methylbutanoyl)-dihydrolipoamide-E | cytosol | 1.2.4.4 | peg.1387 and peg.1388 | -
rxn06335: (S)-2-methylbutanoyl-CoA:enzyme N6-(dihydrolipoyl)lysine | Dihydrolipoamide + 2-Methylbutyryl-CoA <-> CoA + S-(2-Methylbutanoyl)-dihydrolipoamide-E | cytosol | 2.3.1.168 | peg.1116 | -
rxn02934: (2S,3S)-3-Hydroxy-2-methylbutanoyl-CoA hydro-liase | 2-methyl-3-hydroxy-butyryl-CoA <-> H2O + Tiglyl-CoA | cytosol | 4.2.1.17 | (peg.1046) or (peg.1731) or (peg.22) | -
rxn02270: (S)-2-methylbutanoyl-CoA:acceptor 2,3-oxidoreductase | FAD + 2-Methylbutyryl-CoA <-> FADH2 + Tiglyl-CoA | cytosol | 1.3.99.3 | peg.1044 | -
rxn02933: (2S,3S)-3-hydroxy-2-methylbutanoyl-CoA:NAD+ oxidoreductase | NAD + 2-methyl-3-hydroxy-butyryl-CoA <-> NADH + H+ + 2-Methylacetoacetyl-CoA | cytosol | 1.1.1.35 | (peg.1046 and peg.1731) or (peg.1046 and peg.22) or (peg.1046 and peg.383) | -
rxn00676: Propanoyl-CoA:acetyl-CoA C-acyltransferase | Acetyl-CoA + Propionyl-CoA <-> CoA + 2-Methylacetoacetyl-CoA | cytosol | 2.3.1.16 | (peg.1042) or (peg.1320) or (peg.21) | -
rxn02268: (S)-2-methylbutanoyl-CoA:oxygen 2,3-oxidoreductase | O2 + 2 2-Methylbutyryl-CoA -> 2 H2O + 2 Tiglyl-CoA | cytosol | 1.3.99.2 | (peg.2146) or (peg.3302) or (peg.757) or (peg.871) | -

Genes: peg.2102, peg.1387, peg.1388, peg.1116, peg.1046, peg.1731, peg.22, peg.383, peg.1042, peg.1320, peg.21, peg.1044, peg.2146, peg.3302, peg.757, peg.871